Anaplerotic Reactions in Filifactor alocis ATCC 35896
Subsystem of EMBL GEMs Filifactor alocis ATCC 35896, a genome-scale metabolic model of Filifactor alocis ATCC 35896. It holds 3 reactions and 2 genes.
The model file names no subsystems; reactions are grouped by the subsystem or pathway that their identifiers have in BiGG, VMH, KEGG or MetaCyc, so a group may be only a fragment of its pathway.

1. Inorganic diphosphatase (PPA), EC 3.6.1.1
   H2O + Diphosphate -> H+ + 2 Phosphate  (cytosol)
   Genes: HMPREF0389_RS05220

2. Inorganic triphosphatase (PPA2), EC 3.6.1.25
   H2O + Inorganic triphosphate -> H+ + Phosphate + Diphosphate  (cytosol)
   Genes: HMPREF0389_RS05220

3. Phosphoenolpyruvate carboxykinase (PPCK), EC 4.1.1.49
   ATP + Oxaloacetate -> ADP + CO2 + Phosphoenolpyruvate  (cytosol)
   Genes: HMPREF0389_RS04630